One subsystem of AGORA2 Streptococcus agalactiae GB00092, a genome-scale metabolic model of Streptococcus agalactiae GB00092, version 2.01: 5 reactions and 11 genes.

- S-Alkyl-L-cysteine S-oxide <=> 2-aminoacrylic acid + Alkyl sulfenate in the cytosol. S-Alkyl-L-cysteine S-oxide alkyl-sulfenate-lyase, encoded by WP_000568323.1 or SAG0309_RS119980.
- 2 Aryl thiol + Hydroperoxide <=> H2O + alcohol + Oxidized thiol-containing reductant (R-S-S-R) in the cytosol. thiol-containing-reductant:hydroperoxide oxidoreductase, encoded by WP_000060540.1.
- Acetoacetate + Coenzyme M + NADP+ <=> CO2 + NADPH + 2-(2-Oxopropylthio)ethanesulfonate in the cytosol. 2-mercaptoethanesulfonate,acetoacetate:NADP+ oxidoreductase, encoded by WP_000272353.1.
- H+ + NADPH + Oxidized thioredoxin <=> NADP+ + Reduced thioredoxin in the cytosol. Thioredoxin reductase (EC 1.8.1.9), encoded by SAG0309_RS120215 or SAG0309_RS117710.
- 2 Reduced glutathione + thiosulfate(2-) <=> Oxidized glutathione + Hydrogen sulfide + Sulfite in the cytosol. Thiosulfate thiol sulfurtransferase, encoded by SAG0309_RS121895 or WP_000638895.1 or WP_000173341.1 or WP_000639600.1 or WP_000863499.1.

Subsystem: Sulfur metabolism